One subsystem of 263.91 (emmamglass/PATHGENN), a genome-scale metabolic model of Francisella tularensis: 8 reactions and 9 genes.
The model file names no subsystems; reactions are grouped by the subsystem or pathway that their identifiers have in BiGG, VMH, KEGG or MetaCyc, so a group may be only a fragment of its pathway.
Gene identifiers with a prefix, such as fto:X557_01060, appear to be sequence matches in KEGG and can belong to other species.

reaction | equation | compartment | EC | gene rule | PMID
Rxnbwi-11.D | Pyridoxal + ATP <-> Pyridoxal phosphate + ADP + H+ | cytosol | 2.7.1.35 | fto:X557_01060 | -
2.7.1.35 (Plastidal) | Pyridoxol + ATP <-> Pyridoxine phosphate + ADP + H+ | cytosol | 2.7.1.-, 2.7.1.35 | fto:X557_01060 | -
2.7.1.35 (Plastidal) | PM + ATP <-> Pyridoxamine phosphate + ADP + H+ | cytosol | 2.7.1.35 | fto:X557_01060 | -
O-Phospho-4-hydroxy-L-threonine:2-oxoglutarate aminotransferase | 4-(Phosphonooxy)-threonine + 2-Oxoglutarate <-> 2-Oxo-3-hydroxy-4-phosphobutanoate + L-Glutamate | cytosol | 2.6.1.52 | ftw:FTW_0980 | -
O-Phospho-4-hydroxy-L-threonine phospho-lyase (adding water) | H2O + 4-(Phosphonooxy)-threonine -> 4-Hydroxy-L-threonine + Phosphate | cytosol | 4.2.3.1 | ftc:DA46_1899 or fcf:FNFX1_1086 or ftn:FTN_1044 or fto:X557_02670 | -
NAD-dependent threonine 4-phosphate dehydrogenase | NAD + 4-(Phosphonooxy)-threonine <-> 2-Amino-3-oxo-4-phosphonooxybutyrate + NADH + H+ | cytosol | 1.1.1.262 | rhj:HZY79_12550 | -
rxn05116 | H+ + 2-Amino-3-oxo-4-phosphonooxybutyrate -> CO2 + 3-Amino-2-oxopropyl phosphate | cytosol | - | rhj:HZY79_12550 | -
pyridoxine 5'-phosphate synthase | 3-Amino-2-oxopropyl phosphate + 1-deoxy-D-xylulose5-phosphate -> 2 H2O + Phosphate + H+ + Pyridoxine phosphate | cytosol | 2.6.99.2 | ctt:CtCNB1_0984 or deo:CAY53_02290 | -

Subsystem: Vitamin B6 metabolism